Pyruvate metabolism - Pseudomonas fluorescens UK4
KEGG pathway pfn00620
Organism: Pseudomonas fluorescens UK4 (Prokaryotes > Bacteria > other Gammaproteobacteria > Pseudomonas)
The steps and any description are KEGG's general ones. This genome's genes are matched to them by orthology.
Class: Metabolism > Carbohydrate metabolism

Pyruvate oxidation, pyruvate => acetyl-CoA (module M00307, complete in this genome)
Step 1: Pyruvate + Thiamin diphosphate => 2-(alpha-Hydroxyethyl)thiamine diphosphate. Pyruvate + Thiamin diphosphate <=> 2-(alpha-Hydroxyethyl)thiamine diphosphate + CO2 (R00014, EC 1.2.4.1). Catalysed by pyruvate dehydrogenase E1 component: HZ99_01925, aceE (HZ99_06105), aceE (HZ99_20405).
Step 2: 2-(alpha-Hydroxyethyl)thiamine diphosphate + Enzyme N6-(lipoyl)lysine <=> [Dihydrolipoyllysine-residue acetyltransferase] S-acetyldihydrolipoyllysine + Thiamin diphosphate (R03270, EC 1.2.4.1). Catalysed by pyruvate dehydrogenase E1 component: HZ99_01925, aceE.
Step 3: [Dihydrolipoyllysine-residue acetyltransferase] S-acetyldihydrolipoyllysine <=> Acetyl-CoA + Enzyme N6-(dihydrolipoyl)lysine. Acetyl-CoA + Enzyme N6-(dihydrolipoyl)lysine <=> CoA + [Dihydrolipoyllysine-residue acetyltransferase] S-acetyldihydrolipoyllysine (R02569, EC 2.3.1.12). Catalysed by pyruvate dehydrogenase E2 component (dihydrolipoyllysine-residue acetyltransferase): HZ99_20400.
* Alternative to steps 1-3: Pyruvate => Acetyl-CoA. Pyruvate + CoA + NAD+ <=> Acetyl-CoA + CO2 + NADH + H+ (R00209, EC 1.2.1.104). Catalysed by pyruvate dehydrogenase E1 component: HZ99_01925, aceE; dihydrolipoyl dehydrogenase: HZ99_06325, HZ99_26240; pyruvate dehydrogenase E2 component (dihydrolipoyllysine-residue acetyltransferase): HZ99_20400.
Step 4: Enzyme N6-(dihydrolipoyl)lysine <=> Enzyme N6-(lipoyl)lysine. Enzyme N6-(dihydrolipoyl)lysine + NAD+ <=> Enzyme N6-(lipoyl)lysine + NADH + H+ (R07618, EC 1.8.1.4). Catalysed by dihydrolipoyl dehydrogenase: HZ99_06325, HZ99_26240.

C4-dicarboxylic acid cycle, NADP - malic enzyme type (module M00172, partly present)
Step 1: Phosphoenolpyruvate => Oxaloacetate. Orthophosphate + Oxaloacetate <=> H2O + Phosphoenolpyruvate + CO2 (R00345, EC 4.1.1.31). Catalysed by phosphoenolpyruvate carboxylase: HZ99_23995.
Step 2: Oxaloacetate <=> (S)-Malate. Reaction R00343. No gene is listed for this step.
Step 3: (S)-Malate <=> Pyruvate + CO2. (S)-Malate + NADP+ <=> Pyruvate + CO2 + NADPH + H+ (R00216, EC 1.1.1.40). Catalysed by malate dehydrogenase (oxaloacetate-decarboxylating)(NADP+): HZ99_20150.
Step 4: Pyruvate <=> Phosphoenolpyruvate. Reaction R00206. No gene is listed for this step.

Further reactions
* Acetyl-CoA <=> Acetyl phosphate. Acetyl-CoA + Orthophosphate <=> CoA + Acetyl phosphate (R00230, EC 2.3.1.8). Catalysed by phosphate acetyltransferase: HZ99_22935.
* Pyruvate <=> Phosphoenolpyruvate. ATP + Pyruvate + H2O <=> AMP + Phosphoenolpyruvate + Orthophosphate (R00199, EC 2.7.9.2). Catalysed by pyruvate, water dikinase: HZ99_08590.
* Phosphoenolpyruvate => Pyruvate. ATP + Pyruvate <=> ADP + Phosphoenolpyruvate (R00200, EC 2.7.1.40). Catalysed by pyruvate kinase: HZ99_10795, HZ99_26125.
* Acetate <=> Acetyl adenylate. ATP + Acetate <=> Diphosphate + Acetyl adenylate (R00316, EC 6.2.1.1). Catalysed by acetyl-CoA synthetase: HZ99_02625, HZ99_09955, HZ99_22300.
* Acetyl adenylate <=> Acetyl-CoA. Acetyl adenylate + CoA <=> AMP + Acetyl-CoA (R00236, EC 6.2.1.1). Catalysed by acetyl-CoA synthetase: HZ99_02625, HZ99_09955, HZ99_22300.
* Acetyl-CoA => Acetoacetyl-CoA. 2 Acetyl-CoA <=> CoA + Acetoacetyl-CoA (R00238, EC 2.3.1.9). Catalysed by acetyl-CoA C-acetyltransferase: HZ99_00995, HZ99_02635, HZ99_06495, HZ99_08960, HZ99_21300.
* Acetyl-CoA => (S)-Malate. (S)-Malate + CoA <=> Acetyl-CoA + H2O + Glyoxylate (R00472, EC 2.3.3.9). Catalysed by malate synthase: HZ99_15270.
* Acetate <=> Acetyl-CoA. Succinyl-CoA + Acetate <=> Acetyl-CoA + Succinate (R10343, EC 2.8.3.18). Catalysed by succinyl-CoA:acetate CoA-transferase: HZ99_18365.
* Acetyl-CoA => Malonyl-CoA. ATP + Acetyl-CoA + HCO3- <=> ADP + Orthophosphate + Malonyl-CoA (R00742, EC 6.4.1.2). Catalysed by acetyl-CoA carboxylase, biotin carboxylase subunit: HZ99_21115; acetyl-CoA carboxylase carboxyl transferase subunit alpha: HZ99_24225; acetyl-CoA carboxylase carboxyl transferase subunit beta: HZ99_07530; acetyl-CoA carboxylase biotin carboxyl carrier protein: HZ99_21120.
* Acetyl-CoA => alpha-Isopropylmalate. alpha-Isopropylmalate + CoA <=> Acetyl-CoA + 3-Methyl-2-oxobutanoic acid + H2O (R01213, EC 2.3.3.13). Catalysed by 2-isopropylmalate synthase: HZ99_23625.
* (R)-Lactate => Pyruvate. (R)-Lactate + Acceptor <=> Pyruvate + Reduced acceptor (R00297, EC 1.1.99.6). Catalysed by D-lactate dehydrogenase: HZ99_22115.
* (R)-Lactate <=> Pyruvate. (R)-Lactate + NAD+ <=> Pyruvate + NADH + H+ (R00704, EC 1.1.1.28). Catalysed by D-lactate dehydrogenase: HZ99_09255.
* Oxaloacetate <=> Phosphoenolpyruvate. ATP + Oxaloacetate <=> ADP + Phosphoenolpyruvate + CO2 (R00341, EC 4.1.1.49). Catalysed by phosphoenolpyruvate carboxykinase (ATP): HZ99_19425.
* Phosphoenolpyruvate => Pyruvate. Nucleoside triphosphate + Pyruvate <=> NDP + Phosphoenolpyruvate (R02320, EC 2.7.1.40). Catalysed by pyruvate kinase: HZ99_10795, HZ99_26125.
* (S)-Malate <=> Fumarate. (S)-Malate <=> Fumarate + H2O (R01082, EC 4.2.1.2). Catalysed by fumarate hydratase, class I: HZ99_10810; fumarate hydratase, class II: aspA (HZ99_12440), HZ99_26995.
* (S)-Malate <=> Oxaloacetate. (S)-Malate + FAD <=> Oxaloacetate + FADH2 (R01257, EC 1.1.5.4). Catalysed by malate dehydrogenase (quinone): HZ99_07965, HZ99_12295.
* (S)-Lactate => Pyruvate. (S)-Lactate + 2 Ferricytochrome c <=> Pyruvate + 2 Ferrocytochrome c + 2 H+ (R00196, EC 1.1.2.3). Catalysed by L-lactate dehydrogenase (cytochrome): lldD (HZ99_10535).
* Ethanol <=> Acetaldehyde. Ethanol + NADP+ <=> Acetaldehyde + NADPH + H+ (R00746, EC 1.1.1.2). Catalysed by alcohol dehydrogenase (NADP+): HZ99_00650, HZ99_09055.
* Acetaldehyde <=> Acetate. Acetaldehyde + NAD+ + H2O <=> Acetate + NADH + H+ (R00710, EC 1.2.1.3). Catalysed by aldehyde dehydrogenase (NAD+): HZ99_00025, HZ99_07115, HZ99_13805.
* Acetaldehyde <=> Acetate. Acetaldehyde + NADP+ + H2O <=> Acetate + NADPH + H+ (R00711, EC 1.2.1.-). Catalysed by aldehyde dehydrogenase: HZ99_13680.
* Ethanol <=> Acetaldehyde. Ethanol + NAD+ <=> Acetaldehyde + NADH + H+ (R00754, EC 1.1.1.1). Catalysed by S-(hydroxymethyl)glutathione dehydrogenase / alcohol dehydrogenase: HZ99_24265; alcohol dehydrogenase: HZ99_24790.
* (R)-S-Lactoylglutathione => (R)-Lactate. (R)-S-Lactoylglutathione + H2O <=> Glutathione + (R)-Lactate (R01736, EC 3.1.2.6). Catalysed by hydroxyacylglutathione hydrolase: HZ99_04370, HZ99_12190.
* Methylglyoxal => Pyruvate. Methylglyoxal + NAD+ + H2O <=> Pyruvate + NADH + H+ (R00203, EC 1.2.1.22). Catalysed by lactaldehyde dehydrogenase / glycolaldehyde dehydrogenase: HZ99_00595, HZ99_04530.
* (S)-Lactaldehyde => (S)-Lactate. (S)-Lactaldehyde + NAD+ + H2O <=> (S)-Lactate + NADH + H+ (R01446, EC 1.2.1.22). Catalysed by lactaldehyde dehydrogenase / glycolaldehyde dehydrogenase: HZ99_00595, HZ99_04530.
* Methylglyoxal => (R)-Lactate. (R)-Lactate <=> Methylglyoxal + H2O (R09796, EC 4.2.1.130). Catalysed by D-lactate dehydratase / protein deglycase: HZ99_05485.
* (R)-S-Lactoylglutathione <=> Methylglyoxal. (R)-S-Lactoylglutathione <=> Glutathione + Methylglyoxal (R02530, EC 4.4.1.5). Catalysed by lactoylglutathione lyase: HZ99_02335.

Other genes on the map
* HZ99_12015: bifunctional glyoxylate/hydroxypyruvate reductase
* HZ99_17260: pyruvate carboxylase subunit
* HZ99_17255: pyruvate carboxylase subunit
* HZ99_16205: hypothetical protein [K29029; EC 5.3.2.2]

Modules complete in this genome
* Pyruvate oxidation, pyruvate => acetyl-CoA (M00307)
